# Cardiolipin Biosynthesis CL(13:0/14:0/i-20:0/25:0) (SMP0666532)

Organism: Rattus norvegicus
Category: Metabolite Pathway / Metabolic
Propagated by homology from SMP0225845

## Summary
Cardiolipin (CL) is an important component of the inner mitochondrial membrane where it constitutes about 20% of the total lipid composition. It is essential for the optimal function of numerous enzymes that are involved in mitochondrial energy metabolism (Wikipedia). Cardiolipin biosynthesis occurs mainly in the mitochondria, but there also exists an alternative synthesis route for CDP-diacylglycerol that takes place in the endoplasmic reticulum. This second route may supplement this pathway. All membrane-localized enzymes are coloured dark green in the image. First, dihydroxyacetone phosphate (or glycerone phosphate) from glycolysis is used by the cytosolic enzyme glycerol-3-phosphate dehydrogenase [NAD(+)] to synthesize sn-glycerol 3-phosphate. Second, the mitochondrial outer membrane enzyme glycerol-3-phosphate acyltransferase esterifies an acyl-group to the sn-1 position of sn-glycerol 3-phosphate to form 1-acyl-sn-glycerol 3-phosphate (lysophosphatidic acid or LPA). Third, the enzyme 1-acyl-sn-glycerol-3-phosphate acyltransferase converts LPA into phosphatidic acid (PA or 1,2-diacyl-sn-glycerol 3-phosphate) by esterifying an acyl-group to the sn-2 position of the glycerol backbone. PA is then transferred to the inner mitochondrial membrane to continue cardiolipin synthesis. Fourth, magnesium-dependent phosphatidate cytidylyltransferase catalyzes the conversion of PA into CDP-diacylglycerol. Fifth, CDP-diacylglycerol--glycerol-3-phosphate 3-phosphatidyltransferase synthesizes phosphatidylglycerophosphate (PGP). Sixth, phosphatidylglycerophosphatase and protein-tyrosine phosphatase dephosphorylates PGP to form phosphatidylglycerol (PG). Last, cardiolipin synthase catalyzes the synthesis of cardiolipin by transferring a phosphatidyl group from a second CDP-diacylglycerol to PG. It requires a divalent metal cation cofactor.

## References
PMID 15057822, PMID 22673903, PMID 15489334, PMID 15632090